One subsystem of Model Exported from COBRA Toolbox (LucianaMartins26/DielModels), a genome-scale metabolic model of Arabidopsis thaliana: 1 reaction.

Boundary reactions, unknownCompartment3 Day, closed by default: L-Glutamine_c Day.

Subsystem: Glutamine transport